AGORA2 Bifidobacterium breve MCC 1454: Nucleotide salvage pathway
Organism: Bifidobacterium breve MCC 1454
4 reactions and 3 genes.

reaction | equation | compartment | EC | gene rule | PMID
ADPT: Adenine Phosphoribosyltransferase | Adenine + 5-Phospho-alpha-D-ribose 1-diphosphate -> AMP + Diphosphate | cytosol | 2.4.2.7, 2.4.2.8 | BBM1454_RS05965 | -
GUAPRT: Guanine Phosphoribosyltransferase | Guanine + 5-Phospho-alpha-D-ribose 1-diphosphate -> GMP + Diphosphate | cytosol | 2.4.2.22, 2.4.2.7, 2.4.2.8 | BBM1454_RS01995 | -
HXPRT: Hypoxanthine Phosphoribosyltransferase (Hypoxanthine) | Hypoxanthine + 5-Phospho-alpha-D-ribose 1-diphosphate -> IMP + Diphosphate | cytosol | 2.4.2.8 | BBM1454_RS01995 | -
UPPRT: uracil phosphoribosyltransferase | 5-Phospho-alpha-D-ribose 1-diphosphate + uracil -> Diphosphate + UMP | cytosol | 2.4.2.9 | unknown gene and BBM1454_RS03425 | -